Phosphatidylcholine Biosynthesis PC(14:1(9Z)/16:0) (SMP0014248, PW015119)

Organism: Homo sapiens
Category: Metabolite Pathway / Metabolic

Description
Phosphatidylcholines (PC) are a class of phospholipids that incorporate a phosphocholine headgroup into a diacylglycerol backbone. They are the most abundant phospholipid in eukaryotic cell membranes and has both structural and signalling roles. In eukaryotes, there exist two phosphatidylcholine biosynthesis pathways: the Kennedy pathway and the methylation pathway. The Kennedy pathway begins with the direct phosphorylation of free choline into phosphocholine followed by conversion into CDP-choline and subsequently phosphatidylcholine. It is the major synthesis route in animals. The methylation pathway involves the 3 successive methylations of phosphatidylethanolamine to form phosphatidylcholine. The first reaction of the Kennedy pathway involves the cytosol-localized enzyme choline/ethanolamine kinase catalyzing the conversion of choline into phosphocholine. Second, choline-phosphate cytidylyltransferase, localized to the endoplasmic reticulum membrane, catalyzes the conversion of phosphocholine to CDP-choline. Last, choline/ethanolaminephosphotransferase catalyzes phosphatidylcholine biosynthesis from CDP-choline. It requires either magnesium or manganese ions as cofactors. A parallel Kennedy pathway forms phosphatidylethanolamine from ethanolamine - the only difference being a different enzyme, ethanolamine-phosphate cytidylyltransferase, catalyzing the second step. Phosphatidylethanolamine is also synthesized from phosphatidylserine in the mitochondrial membrane by phosphatidylserine decarboxylase. Phosphatidylethanolamine funnels into the methylation pathway in which phosphatidylethanolamine N-methyltransferase (PEMT) then catalyzes three sequential N-methylation steps to convert phosphatidylethanolamine to phosphatidylcholine. PEMT uses S-adenosyl-L-methionine as a methyl donor.

Proteins
Phosphatidylethanolamine N-methyltransferase (PEMT, Q9UBM1); Phosphatidylserine decarboxylase proenzyme (PISD, Q9UG56); Ethanolamine-phosphate cytidylyltransferase (PCYT2, Q99447); Choline/ethanolaminephosphotransferase 1 (CEPT1, Q9Y6K0); Choline kinase alpha (CHKA, P35790); Choline-phosphate cytidylyltransferase A (PCYT1A, P49585)

Metabolites
Adenosine diphosphate; Adenosine triphosphate; CDP-Choline; CDP-Ethanolamine; Carbon dioxide; Choline; Cytidine monophosphate; Cytidine triphosphate; DG(14:1(9Z)/16:0/0:0); Ethanolamine; Hydrogen Ion; O-Phosphoethanolamine; PC(14:1(9Z)/16:0); PE(14:1(9Z)/16:0); PE-NMe(14:1(9Z)/16:0); PE-NMe2(14:1(9Z)/16:0); PS(14:1(9Z)/16:0); Phosphorylcholine; Pyrophosphate; S-Adenosylhomocysteine; S-Adenosylmethionine

Steps
1. PS(14:1(9Z)/16:0) => Carbon dioxide + PE(14:1(9Z)/16:0); catalysed by Phosphatidylserine decarboxylase proenzyme (PISD)
2. PE(14:1(9Z)/16:0) + S-Adenosylmethionine => S-Adenosylhomocysteine + PE-NMe(14:1(9Z)/16:0); catalysed by Phosphatidylethanolamine N-methyltransferase (PEMT)
3. PE-NMe(14:1(9Z)/16:0) + S-Adenosylmethionine => PE-NMe2(14:1(9Z)/16:0) + S-Adenosylhomocysteine; catalysed by Phosphatidylethanolamine N-methyltransferase (PEMT); EC 2.1.1.71
4. PE-NMe2(14:1(9Z)/16:0) + S-Adenosylmethionine => S-Adenosylhomocysteine + PC(14:1(9Z)/16:0); catalysed by Phosphatidylethanolamine N-methyltransferase (PEMT); EC 2.1.1.71
5. Ethanolamine + Adenosine triphosphate => Adenosine diphosphate + Hydrogen Ion + O-Phosphoethanolamine; catalysed by Choline kinase alpha (CHKA); EC 2.7.1.82
6. Cytidine triphosphate + O-Phosphoethanolamine => CDP-Ethanolamine + Pyrophosphate; catalysed by Ethanolamine-phosphate cytidylyltransferase (PCYT2); EC 2.7.7.14
7. CDP-Ethanolamine + DG(14:1(9Z)/16:0/0:0) => Cytidine monophosphate + PE(14:1(9Z)/16:0); catalysed by Choline/ethanolaminephosphotransferase 1 (CEPT1)
8. Choline + Adenosine triphosphate => Adenosine diphosphate + Phosphorylcholine; catalysed by Choline kinase alpha (CHKA)
9. Cytidine triphosphate + Phosphorylcholine => CDP-Choline + Pyrophosphate; catalysed by Choline-phosphate cytidylyltransferase A (PCYT1A); EC 2.7.7.15
10. CDP-Choline + DG(14:1(9Z)/16:0/0:0) => Cytidine monophosphate + Hydrogen Ion + PC(14:1(9Z)/16:0); catalysed by Choline/ethanolaminephosphotransferase 1 (CEPT1)

References
PMID 19915674, PMID 22791820, PMID 10893425, PMID 24387990, PMID 24387991, PMID 7918629, PMID 9083101, PMID 14702039